Organism: Bos taurus
Category: Metabolite Pathway / Metabolic
Propagated by homology from SMP0015659

## Description
Phosphatidylethanolamines (PE) are a class of phospholipids that incorporate a phosphoric acid headgroup into a diacylglycerol backbone. They are the second most abundant phospholipid in eukaryotic cell membranes, and contrary to phosphatidylcholine, it is concentrated with phosphatidylserine in the cell membrane's inner leaflet. In the visualization, all enzymes that are dark green in colour are membrane-localized. The first pathway synthesizes phosphatidylethanolamine from ethanolamine via the Kennedy pathway. First, the cytosol-localized enzyme choline/ethanolamine kinase catalyzes the conversion of choline into phosphocholine. Second, choline-phosphate cytidylyltransferase, localized to the endoplasmic reticulum membrane, catalyzes the conversion of phosphocholine to CDP-choline. Last, choline/ethanolaminephosphotransferase catalyzes phosphatidylcholine biosynthesis from CDP-choline. It requires either magnesium or manganese ions as cofactors. Phosphatidylethanolamine is also synthesized from phosphatidylserine at the mitochondrial inner membrane by phosphatidylserine decarboxylase. Phosphatidylserine, itself, is synthesized using a base-exchange reaction with phosphatidylcholine. This reaction is catalyzed by phosphatidylserine synthase which is located in the endoplasmic reticulum membrane.

## Reactions
1. Ethanolamine + Adenosine triphosphate => Adenosine diphosphate + Hydrogen Ion + O-Phosphoethanolamine; catalysed by Choline kinase alpha (CHKA); EC 2.7.1.82
2. Cytidine triphosphate + O-Phosphoethanolamine => CDP-Ethanolamine + Pyrophosphate; catalysed by Ethanolamine-phosphate cytidylyltransferase (PCYT2); EC 2.7.7.14
3. DG(22:0/22:5(4Z,7Z,10Z,13Z,16Z)/0:0) + CDP-Ethanolamine => Cytidine monophosphate + PE(22:0/22:5(4Z,7Z,10Z,13Z,16Z)); catalysed by Ethanolaminephosphotransferase 1 (SELENOI)
4. Transport: PE(22:0/22:5(4Z,7Z,10Z,13Z,16Z)) [Endoplasmic Reticulum Membrane] => PE(22:0/22:5(4Z,7Z,10Z,13Z,16Z)) [Mitochondrial Inner Membrane]
5. PC(22:0/22:5(4Z,7Z,10Z,13Z,16Z)) + L-Serine => PS(22:0/22:5(4Z,7Z,10Z,13Z,16Z)) + Choline; catalysed by Phosphatidylserine synthase 1 (PTDSS1); EC 2.7.8.-
6. Transport: PS(22:0/22:5(4Z,7Z,10Z,13Z,16Z)) [Endoplasmic Reticulum Membrane] => PS(22:0/22:5(4Z,7Z,10Z,13Z,16Z)) [Mitochondrial Inner Membrane]
7. PS(22:0/22:5(4Z,7Z,10Z,13Z,16Z)) => PE(22:0/22:5(4Z,7Z,10Z,13Z,16Z)) + Carbon dioxide; catalysed by Phosphatidylserine decarboxylase proenzyme, mitochondrial (PISD)

## Linked pathways
Phosphatidylcholine Biosynthesis via PC(22:0/22:5(4Z,7Z,10Z,13Z,16Z))

## Proteins
Phosphatidylserine decarboxylase proenzyme, mitochondrial (PISD, Q58DH2); Ethanolamine-phosphate cytidylyltransferase (PCYT2, Q5EA75); Choline kinase alpha (CHKA, F1MI39); Phosphatidylserine synthase 1 (PTDSS1, Q2KHY9); Ethanolaminephosphotransferase 1 (SELENOI, Q17QM4)

## Metabolites
Adenosine diphosphate; Adenosine triphosphate; CDP-Ethanolamine; Carbon dioxide; Choline; Cytidine monophosphate; Cytidine triphosphate; DG(22:0/22:5(4Z,7Z,10Z,13Z,16Z)/0:0); Ethanolamine; Hydrogen Ion; L-Serine; O-Phosphoethanolamine; PC(22:0/22:5(4Z,7Z,10Z,13Z,16Z)); PE(22:0/22:5(4Z,7Z,10Z,13Z,16Z)); PS(22:0/22:5(4Z,7Z,10Z,13Z,16Z)); Pyrophosphate

## References
PMID 19393038, PMID 16305752, PMID 6859873

Pathway: Phosphatidylethanolamine Biosynthesis PE(22:0/22:5(4Z,7Z,10Z,13Z,16Z)) (SMP0082633, PW083651)